One subsystem of Lreu_se (Lactobacillus_reuteri_MM41A_GEM), a genome-scale metabolic model of Limosilactobacillus reuteri: 20 reactions and 31 genes.
The model file names no subsystems; reactions are grouped by the subsystem or pathway that their identifiers have in BiGG, VMH, KEGG or MetaCyc, so a group may be only a fragment of its pathway.

1. ATP oxaloacetate carboxy lyase transphosphorylatingphosphoenolpyruvate forming, EC 4.1.1.49
   ATP + Oxaloacetate => ADP + CO2 + Phosphoenolpyruvate  (cytosol_0)
   Genes: MBLCLPDI_01450

2. ITP oxaloacetate carboxy lyase adding ITP phosphoenolpyruvate forming, EC 4.1.1.32
   Oxaloacetate + ITP <=> CO2 + Phosphoenolpyruvate + IDP  (cytosol_0)
   Genes: MBLCLPDI_01306

3. ATP pyruvate 2 O phosphotransferase, EC 2.7.1.40
   ATP + Pyruvate <=> ADP + Phosphoenolpyruvate + H+  (cytosol_0)
   Genes: MBLCLPDI_00839

4. 2 phospho D glycerate hydro lyase phosphoenolpyruvate forming, EC 4.2.1.11
   2-Phospho-D-glycerate <=> H2O + Phosphoenolpyruvate  (cytosol_0)
   Genes: MBLCLPDI_00429

5. D-Glyceraldehyde-3-phosphate:NAD+ oxidoreductase(phosphorylating), EC 1.2.1.12, 1.2.1.59
   NAD + Phosphate + Glyceraldehyde3-phosphate <=> NADH + H+ + 1,3-Bisphospho-D-glycerate  (cytosol_0)
   Genes: MBLCLPDI_00426

6. ATP:3-phospho-D-glycerate 1-phosphotransferase, EC 2.7.2.3
   ATP + 3-Phosphoglycerate <=> ADP + 1,3-Bisphospho-D-glycerate  (cytosol_0)
   Genes: MBLCLPDI_00427

7. 3 phospho D glycerate 1 2 phosphomutase, EC 5.4.2.1, 5.4.2.4
   H+ + 1,3-Bisphospho-D-glycerate <=> DPG  (cytosol_0)
   Genes: MBLCLPDI_00411

8. GTP oxaloacetate carboxy lyase adding GTPphosphoenolpyruvate forming, EC 4.1.1.32
   Oxaloacetate + GTP => CO2 + GDP + Phosphoenolpyruvate  (cytosol_0)
   Genes: MBLCLPDI_01306

9. (S)-Lactate:NAD+ oxidoreductase, EC 1.1.1.27
   NAD + L-Lactate <=> NADH + Pyruvate + H+  (cytosol_0)
   Genes: (MBLCLPDI_01545 or MBLCLPDI_00993 or MBLCLPDI_01407 or MBLCLPDI_00210 or MBLCLPDI_00803 or MBLCLPDI_02068) or (MBLCLPDI_00210 or MBLCLPDI_01407 or MBLCLPDI_00993 or MBLCLPDI_00803 or MBLCLPDI_02068 or MBLCLPDI_01545)

10. pyruvate thiamin diphosphate acetaldehydetransferase decarboxylating, EC 1.2.4.1, 2.2.1.6, 4.1.1.1
   Pyruvate + TPP + H+ => CO2 + 2-Hydroxyethyl-ThPP  (cytosol_0)
   Genes: MBLCLPDI_00138 or (MBLCLPDI_00713 and MBLCLPDI_00714)

11. 2-(alpha-Hydroxyethyl)thiamine diphosphate:lipoamide, EC 1.2.4.1
   Lipoamide + 2-Hydroxyethyl-ThPP <=> TPP + S-Acetyldihydrolipoamide  (cytosol_0)
   Genes: MBLCLPDI_00713 and MBLCLPDI_00714

12. acetyl-CoA:enzyme N6-(dihydrolipoyl)lysine S-acetyltransferase, EC 2.3.1.12
   Acetyl-CoA + Dihydrolipoamide <=> CoA + S-Acetyldihydrolipoamide  (cytosol_0)
   Genes: MBLCLPDI_00715

13. D glyceraldehyde 3 phosphate aldose ketose isomerase, EC 5.3.1.1
   Glyceraldehyde3-phosphate <=> Glycerone-phosphate  (cytosol_0)
   Genes: MBLCLPDI_00428 or MBLCLPDI_00185 or MBLCLPDI_00255

14. 2-Phospho-D-glycerate 2,3-phosphomutase, EC 5.4.2.1, 5.4.2.11, 5.4.2.12
   2-Phospho-D-glycerate <=> 3-Phosphoglycerate  (cytosol_0)
   Genes: MBLCLPDI_00152 or MBLCLPDI_00318

15. Ethanol:NAD+ oxidoreductase, EC 1.1.1.1, 1.1.1.71
   NAD + Ethanol <=> NADH + H+ + Acetaldehyde  (cytosol_0)
   Genes: (MBLCLPDI_01747 or MBLCLPDI_01648 or MBLCLPDI_01693 or MBLCLPDI_00350) or (MBLCLPDI_01648 or MBLCLPDI_01747 or MBLCLPDI_01693 or MBLCLPDI_00350)

16. alpha-D-Glucose 1-phosphate 1,6-phosphomutase, EC 5.4.2.2, 5.4.2.5
   Glucose-1-phosphate <=> D-glucose-6-phosphate  (cytosol_0)
   Genes: MBLCLPDI_00134 or MBLCLPDI_00060

17. alpha-D-Glucose 6-phosphate ketol-isomerase, EC 5.1.3.15, 5.3.1.9
   D-glucose-6-phosphate <=> beta-D-Glucose 6-phosphate  (cytosol_0)
   Genes: MBLCLPDI_00462

18. beta-D-Glucose 6-phosphate ketol-isomerase, EC 5.3.1.9
   beta-D-Glucose 6-phosphate <=> D-fructose-6-phosphate  (cytosol_0)
   Genes: MBLCLPDI_00462

19. ATP beta D glucose 6 phosphotransferase, EC 2.7.1.1, 2.7.1.2
   ATP + beta-D-Glucose <=> ADP + H+ + beta-D-Glucose 6-phosphate  (cytosol_0)
   Genes: MBLCLPDI_01341

20. D glucose 1 epimerase, EC 5.1.3.3
   D-Glucose <=> beta-D-Glucose  (cytosol_0)
   Genes: MBLCLPDI_01697

Genes: MBLCLPDI_01450, MBLCLPDI_00713, MBLCLPDI_00714, MBLCLPDI_01306, MBLCLPDI_00839, MBLCLPDI_00426, MBLCLPDI_00462, MBLCLPDI_01545, MBLCLPDI_00993, MBLCLPDI_01407, MBLCLPDI_00210, MBLCLPDI_00803, MBLCLPDI_02068, MBLCLPDI_00428, MBLCLPDI_00185, MBLCLPDI_00255, MBLCLPDI_00715, MBLCLPDI_01341, MBLCLPDI_00427, MBLCLPDI_00152, MBLCLPDI_00318, MBLCLPDI_01747, MBLCLPDI_01648, MBLCLPDI_01693, MBLCLPDI_00350, MBLCLPDI_00138, MBLCLPDI_00429, MBLCLPDI_00411, MBLCLPDI_00134, MBLCLPDI_00060, MBLCLPDI_01697

Subsystem: Glycolysis / Gluconeogenesis